A KEGG organism pathway
Organism: Beggiatoa leptomitoformis (Prokaryotes > Bacteria > other Gammaproteobacteria > Beggiatoa)
Genes are placed on KEGG's reference pathway by orthology. The organism may not use every step.

Reaction sequence 1
(1) Sulfate => Adenylyl sulfate. ATP + Sulfate <=> Diphosphate + Adenylyl sulfate (R00529, EC 2.7.7.4). Catalysed by sulfate adenylyltransferase subunit 1: cysN (AL038_16730); sulfate adenylyltransferase subunit 2: cysD (AL038_16725).
(2) Adenylyl sulfate => 3'-Phosphoadenylyl sulfate. ATP + Adenylyl sulfate <=> ADP + 3'-Phosphoadenylyl sulfate (R00509, EC 2.7.1.25). Catalysed by adenylylsulfate kinase: cysC (AL038_02000).
(3) 3'-Phosphoadenylyl sulfate => Sulfite. Thioredoxin + 3'-Phosphoadenylyl sulfate <=> Thioredoxin disulfide + Sulfite + Adenosine 3',5'-bisphosphate (R02021, EC 1.8.4.8). Catalysed by phosphoadenosine phosphosulfate reductase: AL038_08785.
(4) Sulfite => Hydrogen sulfide. Hydrogen sulfide + 3 NADP+ + 3 H2O <=> Sulfite + 3 NADPH + 3 H+ (R00858, EC 1.8.1.2). Catalysed by sulfite reductase (NADPH) flavoprotein alpha-component: AL038_17325; sulfite reductase (NADPH) hemoprotein beta-component: AL038_17320.

Further reactions
  Protein-trisulfide => Hydrogen sulfide. Hydrogen sulfide + Protein dithiol + 2 p-Benzoquinone <=> Protein-trisulfide + 2 Hydroquinone (R13227, EC 1.8.5.10). Catalysed by [DsrC]-trisulfide reductase subunit M: AL038_07460; [DsrC]-trisulfide reductase subunit K: AL038_07455; [DsrC]-trisulfide reductase subunit J: AL038_00650.
  Thiosulfate => Sulfate. Thiosulfate + 5 H2O + 8 Ferricytochrome c <=> 2 Sulfate + 8 Ferrocytochrome c + 10 H+ (R10151). Catalysed by L-cysteine S-thiosulfotransferase: soxA (AL038_11110); S-sulfosulfanyl-L-cysteine sulfohydrolase: soxB (AL038_05225); sulfur-oxidizing protein SoxY: soxY (AL038_09565), AL038_15965, AL038_16315; sulfur-oxidizing protein SoxZ: soxZ (AL038_09560).

The pathway described above: Sulfur cycle - Beggiatoa leptomitoformis
KEGG pathway blep01320
Class: Pathway map

Modules complete in this genome
  Assimilatory sulfate reduction, sulfate => H2S (M00176)
